Glyoxylate and dicarboxylate metabolism - Burkholderia pseudomallei HBPUB10134a
KEGG pathway bpsh00630
Organism: Burkholderia pseudomallei HBPUB10134a (Prokaryotes > Bacteria > Betaproteobacteria > Burkholderia)
Projected from a reference pathway through KEGG orthologs, so not all of it need apply to this organism.
Class: Metabolism > Carbohydrate metabolism

[Glyoxylate cycle (module M00012, complete in this genome)]
1) Acetyl-CoA + Oxaloacetate <=> Citrate. Citrate + CoA <=> Acetyl-CoA + H2O + Oxaloacetate (R00351, EC 2.3.3.1, 2.3.3.5). Catalysed by citrate synthase: DR55_231, gltA (DR55_3553); 2-methylcitrate synthase: DR55_5154.
2) Citrate <=> cis-Aconitate. Citrate <=> cis-Aconitate + H2O (R01325, EC 4.2.1.3). Catalysed by aconitate hydratase A / 2-methylisocitrate dehydratase: acnA (DR55_3542).
3) cis-Aconitate <=> Isocitrate. Isocitrate <=> cis-Aconitate + H2O (R01900, EC 4.2.1.3). Catalysed by aconitate hydratase A / 2-methylisocitrate dehydratase: acnA.
4) Isocitrate => Glyoxylate. Isocitrate <=> Succinate + Glyoxylate (R00479, EC 4.1.3.1). Catalysed by isocitrate/methylisocitrate lyase: aceA (DR55_2396).
5) Acetyl-CoA + Glyoxylate <=> (S)-Malate. (S)-Malate + CoA <=> Acetyl-CoA + H2O + Glyoxylate (R00472, EC 2.3.3.9). Catalysed by malate synthase: aceB (DR55_2392).
6) (S)-Malate <=> Oxaloacetate. (S)-Malate + NAD+ <=> Oxaloacetate + NADH + H+ (R00342, EC 1.1.1.37). Catalysed by malate dehydrogenase: mdh (DR55_3546).

[Further reactions]
- Acetyl-CoA => Acetoacetyl-CoA. 2 Acetyl-CoA <=> CoA + Acetoacetyl-CoA (R00238, EC 2.3.1.9). Catalysed by acetyl-CoA C-acetyltransferase: DR55_1010, DR55_2650, DR55_2655, DR55_714.
- Acetoacetyl-CoA => (R)-3-Hydroxybutanoyl-CoA. (R)-3-Hydroxybutanoyl-CoA + NADP+ <=> Acetoacetyl-CoA + NADPH + H+ (R01977, EC 1.1.1.36). Catalysed by acetoacetyl-CoA reductase: phbB-1 (DR55_2651), phbB (DR55_5819).
- 2-Phosphoglycolate => Glycolate. 2-Phosphoglycolate + H2O <=> Glycolate + Orthophosphate (R01334, EC 3.1.3.18). Catalysed by phosphoglycolate phosphatase: gph (DR55_1458), DR55_2066.
- Glycolate + Oxygen <=> Glyoxylate + Hydrogen peroxide (R00475, EC 1.1.3.15). Catalysed by glycolate dehydrogenase FAD-linked subunit: DR55_1675; glycolate dehydrogenase FAD-binding subunit: DR55_1674; glycolate dehydrogenase iron-sulfur subunit: DR55_1673.
- Hydrogen peroxide => Oxygen. 2 Hydrogen peroxide <=> Oxygen + 2 H2O (R00009, EC 1.11.1.6). Catalysed by catalase: DR55_1000, DR55_4340, DR55_5519.
- Glyoxylate + L-Glutamate => 2-Oxoglutarate + Glycine. Glycine + 2-Oxoglutarate <=> Glyoxylate + L-Glutamate (R00372, EC 2.6.1.-). Catalysed by 2-aminoadipate transaminase: DR55_3808, DR55_50.
- Glyoxylate => Glycine. L-Alanine + Glyoxylate <=> Pyruvate + Glycine (R00369, EC 2.6.1.-). Catalysed by 2-aminoadipate transaminase: DR55_3808, DR55_50.
- Glycine => L-Serine. 5,10-Methylenetetrahydrofolate + Glycine + H2O <=> Tetrahydrofolate + L-Serine (R00945, EC 2.1.2.1). Catalysed by glycine hydroxymethyltransferase: DR55_1760, glyA2 (DR55_4804).
- Hydroxypyruvate => D-Glycerate. D-Glycerate + NAD+ <=> Hydroxypyruvate + NADH + H+ (R01388, EC 1.1.1.81). Catalysed by glyoxylate/hydroxypyruvate/2-ketogluconate reductase: DR55_2057, ghrB (DR55_2693); glyoxylate/hydroxypyruvate reductase: ghrA (DR55_751).
- Hydroxypyruvate => D-Glycerate. D-Glycerate + NADP+ <=> Hydroxypyruvate + NADPH + H+ (R01392, EC 1.1.1.79, 1.1.1.81). Catalysed by glyoxylate/hydroxypyruvate/2-ketogluconate reductase: DR55_2057, ghrB; glyoxylate/hydroxypyruvate reductase: ghrA.
- Glycine => Ammonia. Glycine + Tetrahydrofolate + NAD+ <=> 5,10-Methylenetetrahydrofolate + Ammonia + CO2 + NADH + H+ (R01221, EC 1.4.1.27). Catalysed by glycine cleavage system P protein (glycine dehydrogenase): gcvP (DR55_1143); dihydrolipoyl dehydrogenase: lpdA (DR55_2222), lpdA (DR55_3015), lpdA (DR55_5460); glycine cleavage system T protein (aminomethyltransferase): gcvT (DR55_1145); glycine cleavage system H protein: gcvH (DR55_1144).
- Glyoxylate => 2-Hydroxy-3-oxopropanoate. 2 Glyoxylate <=> 2-Hydroxy-3-oxopropanoate + CO2 (R00013, EC 4.1.1.47). Catalysed by tartronate-semialdehyde synthase: gcl (DR55_2568).
- Oxalate => Formate. Oxalate <=> Formate + CO2 (R00522, EC 4.1.1.2). Catalysed by oxalate decarboxylase: oxdD (DR55_4369).
- Formate <=> CO2. Formate + NAD+ <=> H+ + CO2 + NADH (R00519, EC 1.17.1.9). Catalysed by formate dehydrogenase major subunit: DR55_1980, DR55_3604, DR55_3605; formate dehydrogenase iron-sulfur subunit: DR55_1981, fdxH (DR55_3606); formate dehydrogenase subunit delta: DR55_1979; formate dehydrogenase subunit gamma: DR55_1982, DR55_3607.
- Glycolate <=> Glyoxylate. Glycolate + NADP+ <=> Glyoxylate + NADPH + H+ (R00465, EC 1.1.1.79). Catalysed by glyoxylate/hydroxypyruvate/2-ketogluconate reductase: DR55_2057, ghrB; glyoxylate/hydroxypyruvate reductase: ghrA.
- Glycolate => Glyoxylate. Glycolate + Acceptor <=> Glyoxylate + Reduced acceptor (R00476, EC 1.1.99.14). Catalysed by glycolate dehydrogenase FAD-linked subunit: DR55_1675; glycolate dehydrogenase FAD-binding subunit: DR55_1674; glycolate dehydrogenase iron-sulfur subunit: DR55_1673.
- L-Glutamate => L-Glutamine. ATP + L-Glutamate + Ammonia <=> ADP + Orthophosphate + L-Glutamine (R00253, EC 6.3.1.2). Catalysed by glutamine synthetase: DR55_2184, glnA (DR55_2202), DR55_4881.
- Hydroxypyruvate <=> 2-Hydroxy-3-oxopropanoate (R01394, EC 5.3.1.22). Catalysed by hydroxypyruvate isomerase: hyi (DR55_2567).
- D-Glycerate <=> 2-Hydroxy-3-oxopropanoate. D-Glycerate + NAD+ <=> 2-Hydroxy-3-oxopropanoate + NADH + H+ (R01745, EC 1.1.1.60). Catalysed by 2-hydroxy-3-oxopropionate reductase: DR55_2566.
- D-Glycerate <=> 2-Hydroxy-3-oxopropanoate. D-Glycerate + NADP+ <=> 2-Hydroxy-3-oxopropanoate + NADPH + H+ (R01747, EC 1.1.1.60). Catalysed by 2-hydroxy-3-oxopropionate reductase: DR55_2566.
- D-Glycerate => 2-Phospho-D-glycerate. D-Glycerate + ATP <=> 2-Phospho-D-glycerate + ADP (R08572, EC 2.7.1.165). Catalysed by glycerate 2-kinase: DR55_2512, DR55_5238.
- Acetate => Acetyl-CoA. ATP + Acetate + CoA <=> AMP + Diphosphate + Acetyl-CoA (R00235, EC 6.2.1.1). Catalysed by acetyl-CoA synthetase: DR55_3216, DR55_4734, acs (DR55_4964).
- 4-Hydroxy-2-oxoglutarate <=> Pyruvate + Glyoxylate (R00470, EC 4.1.3.42). Catalysed by 2-dehydro-3-deoxyphosphogluconate aldolase / (4S)-4-hydroxy-2-oxoglutarate aldolase: eda (DR55_1585).
- N-Formylderivatives => Formate. N-Formyl-L-glutamate + H2O <=> Formate + L-Glutamate (R00525, EC 3.5.1.68). Catalysed by N-formylglutamate deformylase: hutG (DR55_2182).
- N-Formylderivatives => Formate. 10-Formyltetrahydrofolate + H2O <=> Formate + Tetrahydrofolate (R00944, EC 3.5.1.10). Catalysed by formyltetrahydrofolate deformylase: purU (DR55_4793), purU (DR55_534).
- N-Formylderivatives => Formate. L-Formylkynurenine + H2O <=> Formate + L-Kynurenine (R01959, EC 3.5.1.9). Catalysed by arylformamidase: kynB (DR55_272).
- meso-Tartaric acid <=> 2-Hydroxy-3-oxosuccinate. meso-Tartaric acid + NAD+ <=> 2-Hydroxy-3-oxosuccinate + NADH + H+ (R02545, EC 1.1.1.93). Catalysed by tartrate dehydrogenase/decarboxylase / D-malate dehydrogenase: DR55_5360.
- (R,R)-Tartaric acid <=> 2-Hydroxy-3-oxosuccinate. (R,R)-Tartaric acid + NAD+ <=> 2-Hydroxy-3-oxosuccinate + NADH + H+ (R06180, EC 1.1.1.93). Catalysed by tartrate dehydrogenase/decarboxylase / D-malate dehydrogenase: DR55_5360.

[Compounds on the reference map, across all species]
Oxygen; CO2; Ammonia; Pyruvate; Acetyl-CoA; L-Glutamate; 2-Oxoglutarate; Hydrogen peroxide; Acetate; Oxaloacetate; Glycine; Succinate; Glyoxylate; L-Aspartate; Formate; L-Glutamine; L-Serine; Succinyl-CoA; Propanoyl-CoA; Glycerone phosphate; Butanoyl-CoA; (S)-Malate; Citrate; Glycolate; Hydroxypyruvate; 3-Phospho-D-glycerate; Oxalate; D-Glycerate; Glycolaldehyde; Isocitrate; Oxalyl-CoA; Acetoacetyl-CoA; cis-Aconitate; meso-Tartaric acid; 2-Phospho-D-glycerate; (S)-Methylmalonyl-CoA; Formyl-CoA; Crotonoyl-CoA; Pentanoyl-CoA; (R,R)-Tartaric acid; Dihydroxyfumarate; 2-Phosphoglycolate; 4-Hydroxy-2-oxoglutarate; 2-Hydroxy-3-oxopropanoate; D-Ribulose 1,5-bisphosphate; (R)-Methylmalonyl-CoA; Ethylene glycol; Mesaconate; 3-Ethylmalate; 3-Oxalomalate; 3-Propylmalate; Formyl phosphate; 2-Hydroxy-3-oxoadipate; 2-Hydroxy-3-oxosuccinate; trans-2,3-Epoxysuccinate; (R)-3-Hydroxybutanoyl-CoA; L-threo-3-Methylaspartate; L-Malyl-CoA; Iminoaspartate; L-erythro-3-Methylmalyl-CoA; 2-Methylfumaryl-CoA; N-Formylderivatives; (2S)-Ethylmalonyl-CoA; (2S)-Methylsuccinyl-CoA; D-erythro-3-Hydroxyaspartate; (2R)-Ethylmalonyl-CoA; D-Ribulose 1-phosphate

[Modules complete in this genome]
- Glyoxylate cycle (M00012)
- Glycine cleavage system (M00621)

[Related pathways]
- Glycolysis / Gluconeogenesis; Citrate cycle (TCA cycle); Pentose phosphate pathway; Ascorbate and aldarate metabolism; Fatty acid degradation; Purine metabolism; Alanine, aspartate and glutamate metabolism; Glycine, serine and threonine metabolism; Cysteine and methionine metabolism; Pyruvate metabolism; Carbon fixation by Calvin cycle; Vitamin B6 metabolism; Nitrogen metabolism
